A KEGG organism pathway
Organism: Bradyrhizobium sp. ORS 278 (Prokaryotes > Bacteria > Alphaproteobacteria > Bradyrhizobium)
Genes are placed on KEGG's reference pathway by orthology. The organism may not use every step.

[Interactions and regulation (reference wiring, genes placed by orthology)]
  BRADO6535 [prtC] inhibits LL-37.
  BRADO1114 [acrA] group (BRADO1114 [acrA], BRADO2384 [acrA], BRADO3201 [acrA], BRADO4594 [acrA], BRADO4623 [acrA]) binds BRADO1115 [acrB] group (BRADO1115 [acrB], BRADO2383 [acrB], BRADO3200 [acrB], BRADO4595 [acrB], BRADO4622 [acrB], BRADO6975 [acrB]).
  The complex of BRADO1114 [acrA] group + BRADO1115 [acrB] group binds BRADO2662 [tolC]/BRADO3884 [tolC].
  lpxA activates KDO2-lipid A.

[Genes]
  BRADO6535: hypothetical protein [K01406; EC 3.4.24.40]
  BRADO3513: putative N-acetylmuramoyl-L-alanine amidase [K01448; EC 3.5.1.28]
  BRADO0342: conserved hypothetical protein [K19236]
  BRADO1078: conserved hypothetical protein, putative ErfK/YbiS/YcfS/YnhG precursor [K19236]
  BRADO1451: conserved hypothetical protein [K19236]
  conserved hypothetical protein (BRADO2142): putative signal peptide [K19236]
  conserved hypothetical protein (BRADO5698): putative ErfK/YbiS/YcfS/YnhG precursor [K19236]
  conserved hypothetical protein (BRADO5742): putative exported protein [K19236]
  BRADO6111: putative ErfK/YbiS/YcfS/YnhG protein family [K19236]
  conserved hypothetical protein (BRADO6837): putative signal peptide; putative ErfK/YbiS/YcfS/YnhG [K19236]
  degP (BRADO2695): Serine protease do-like precursor [K04771; EC 3.4.21.107]
  BRADO2741: Putative serine protease do-like precursor [K04771; EC 3.4.21.107]
  hypothetical protein (BRADO4143): putative serine protease [K04771; EC 3.4.21.107]
  BRADO5572: Putative Serine protease do-like precursor [K04771; EC 3.4.21.107]
  BRADO1114: Putative component of multidrug efflux pump, acrB/acrD/acrF family [K03585]
  BRADO2384: putative RND efflux membrane fusion protein [K03585]
  BRADO3201: putative membrane fusion protein, component of an efflux pump (RND family, MFP subunit) [K03585]
  BRADO4594: putative membrane fusion protein, component of an efflux pump (RND family, MFP subunit) [K03585]
  BRADO4623: Putative component of multidrug efflux pump, acrB/acrD/acrF family [K03585]
  BRADO1115: Putative component of multidrug efflux pump, acrB/acrD/acrF family [K18138]
  BRADO2383: putative multidrug efflux transporter (RND family,AcrB/AcrD/AcrF family) [K18138]
  BRADO3200: putative cation/multidrug efflux pump of the AcrB/AcrD/AcrF family [K18138]
  BRADO4595: putative cation/multidrug efflux pump of the AcrB/AcrD/AcrF family [K18138]
  BRADO4622: Putative component of multidrug efflux pump, acrB/acrD/acrF family [K18138]
  BRADO6975: Putative multidrug efflux transporter, AcrB/AcrD/AcrF family [K18138]
  BRADO2662: putative outer TolC membrane protein [K12340]
  BRADO3884: putative outer membrane protein tolC precursor [K12340]
  lpxA (BRADO4129): Acyl-[acyl-carrier-protein]--UDP-N-acetylglucosamine O-acyltransferase (UDP-N-acetylglucosamine acyltransferase) [K00677; EC 2.3.1.129]

The pathway described above: Cationic antimicrobial peptide (CAMP) resistance - Bradyrhizobium sp. ORS 278
KEGG pathway bra01503
Class: Human Diseases > Drug resistance: antimicrobial
